De Novo Triacylglycerol Biosynthesis TG(22:0/22:0/i-18:0) (SMP0109890, PW110933)

Organism: Bos taurus
Category: Metabolic

Description
A triglyceride (TG, triacylglycerol, TAG, or triacylglyceride) is an ester derived from glycerol and three fatty acids. Triglycerides are the main constituents of body fat in humans and other animals, as well as vegetable fat. They are also present in the blood to enable the bidirectional transference of adipose fat and blood glucose from the liver, and are a major component of human skin oils (Wikipedia). De novo biosynthesis of triglycerides is also known as the phosphatidic acid pathway, and it is mainly associated with the liver and adipose tissue. All membrane-localized enzymes are coloured dark green in the image. First, dihydroxyacetone phosphate (or glycerone phosphate) from glycolysis is used by the cytosolic enzyme glycerol-3-phosphate dehydrogenase [NAD(+)] to synthesize sn-glycerol 3-phosphate. Second, the mitochondrial outer membrane enzyme glycerol-3-phosphate acyltransferase esterifies an acyl-group to the sn-1 position of sn-glycerol 3-phosphate to form 1-acyl-sn-glycerol 3-phosphate (lysophosphatidic acid or LPA). The next three steps are localized to the endoplasmic reticulum membrane. The enzyme 1-acyl-sn-glycerol-3-phosphate acyltransferase converts LPA into phosphatidic acid (1,2-diacyl-sn-glycerol 3-phosphate) by esterifying an acyl-group to the sn-2 position of the glycerol backbone. Next, magnesium-dependent phosphatidate phosphatase catalyzes the conversion of phosphatidic acid into diacylglycerol. Last, the enzyme diacylglycerol O-acyltransferase synthesizes triacylglycerol from diacylglycerol and a fatty acyl-CoA.

Steps
1. NADH + Dihydroxyacetone phosphate + Hydrogen Ion => NAD + Glycerol 3-phosphate; catalyst: Glycerol-3-phosphate dehydrogenase [NAD(+)], cytoplasmic (GPD1)
2. Docosanoyl-CoA + Glycerol 3-phosphate => Coenzyme A + LPA(22:0/0:0); catalyst: Dihydroxyacetone phosphate acyltransferase (GNPAT)
3. Transport: LPA(22:0/0:0) [Mitochondrial Outer Membrane] => LPA(22:0/0:0) [Endoplasmic Reticulum Membrane]
4. Docosanoyl-CoA + LPA(22:0/0:0) => Coenzyme A + PA(22:0/22:0); catalyst: 1-acyl-sn-glycerol-3-phosphate acyltransferase alpha (AGPAT1)
5. PA(22:0/22:0) + Water => DG(22:0/22:0/0:0) + Phosphate; catalyst: Lipin 1 (LPIN1)
6. Isooctadecanoyl-CoA + DG(22:0/22:0/0:0) => Coenzyme A + TG(22:0/22:0/i-18:0); catalyst: Diacylglycerol O-acyltransferase 1 (DGAT1)

Linked pathways
Glycolysis via Dihydroxyacetone phosphate

Proteins
Glycerol-3-phosphate dehydrogenase [NAD(+)], cytoplasmic (GPD1, Q5EA88); Dihydroxyacetone phosphate acyltransferase (GNPAT, A4IF87); Lipin 1 (LPIN1, E1BPE8); Diacylglycerol O-acyltransferase 1 (DGAT1, Q8MK44); 1-acyl-sn-glycerol-3-phosphate acyltransferase alpha (AGPAT1, Q95JH2)

Metabolites
Coenzyme A; DG(22:0/22:0/0:0); Dihydroxyacetone phosphate; Docosanoyl-CoA; Glycerol 3-phosphate; Hydrogen Ion; Isooctadecanoyl-CoA; LPA(22:0/0:0); NAD; NADH; PA(22:0/22:0); Phosphate; TG(22:0/22:0/i-18:0); Water